One subsystem of ecoli (jotech/gapseq), a genome-scale metabolic model of an organism or community that the file does not name: 3 reactions and 2 genes.

- 4 H+ + UroporphyrinogenIII => 4 CO2 + CoproporphyrinogenIII in the cytosol. Uroporphyrinogen-III carboxy-lyase (EC 4.1.1.37), encoded by NP_418425.1.
- 4 H+ + UroporphyrinogenI => 4 CO2 + CoproporphyrinogenI in the cytosol. Uroporphyrinogen I carboxy-lyase (EC 4.1.1.37), encoded by NP_418425.1.
- Fe2+ + Coproporphyrin III => 2 H+ + Fe-coproporphyrin III in the cytosol. coproporphyrin ferrochelatase (EC 4.99.1.9), encoded by NP_415008.1.

Subsystem: heme b biosynthesis IV (Gram-positive bacteria)